Skeletal Muscle ['T1(81365)'] (ACabbia/tissueModels-distance): Transport, extracellular (part 1 of 4)
Organism: an organism or community that the file does not name
610 reactions and 141 genes.
The model file names no subsystems; reactions are grouped by the subsystem or pathway that their identifiers have in BiGG, VMH, KEGG or MetaCyc, so a group may be only a fragment of its pathway.

- Glycylsarcosine + H2O <=> glycine + sarcosine in the cytoplasm. Hydrolysis of glycylsarcosine for uptake, encoded by HGNC:2073.
- L-alanine [extracellular space] + glycine [cytoplasm] + sodium(1+) [extracellular space] => L-alanine [cytoplasm] + glycine [extracellular space] + sodium(1+) [cytoplasm]. Y+LAT2 Utilized transport, encoded by HGNC:11064.
- L-alanine [cytoplasm] + L-cysteine [extracellular space] + sodium(1+) [extracellular space] => L-alanine [extracellular space] + L-cysteine [cytoplasm] + sodium(1+) [cytoplasm]. L-alanine/L-cysteine Na-dependent exchange (Cys-L in), encoded by HGNC:10942 or HGNC:10943.
- L-alanine [extracellular space] + L-cysteine [cytoplasm] + sodium(1+) [extracellular space] => L-alanine [cytoplasm] + L-cysteine [extracellular space] + sodium(1+) [cytoplasm]. L-alanine/L-cysteine Na-dependent exchange (Ala-L in), encoded by HGNC:10942 or HGNC:10943.
- L-alanine [cytoplasm] + sodium(1+) [extracellular space] + L-serine [extracellular space] => L-alanine [extracellular space] + sodium(1+) [cytoplasm] + L-serine [cytoplasm]. L-alanine/L-serine Na-dependent exchange (Ser-L in), encoded by HGNC:10942 or HGNC:10943.
- L-alanine [extracellular space] + sodium(1+) [extracellular space] + L-serine [cytoplasm] => L-alanine [cytoplasm] + sodium(1+) [cytoplasm] + L-serine [extracellular space]. L-alanine/L-serine Na-dependent exchange (Ala-L in), encoded by HGNC:10942 or HGNC:10943.
- L-alanine [cytoplasm] + sodium(1+) [extracellular space] + L-threonine [extracellular space] => L-alanine [extracellular space] + sodium(1+) [cytoplasm] + L-threonine [cytoplasm]. L-alanine/L-threonine Na-dependent exchange (Thr-L in), encoded by HGNC:10942 or HGNC:10943.
- L-alanine [extracellular space] + sodium(1+) [extracellular space] => L-alanine [cytoplasm] + sodium(1+) [cytoplasm]. Alanine-Sodium symporter, encoded by HGNC:11047 or HGNC:11057 or HGNC:11060 or HGNC:11061 or HGNC:13447 or HGNC:13448 or (HGNC:13557 and HGNC:27960) or HGNC:14679 or (HGNC:27960 and HGNC:29437).
- L-alanine [cytoplasm] + glycine [extracellular space] + sodium(1+) [extracellular space] => L-alanine [extracellular space] + glycine [cytoplasm] + sodium(1+) [cytoplasm]. Y+LAT2 Utilized transport, encoded by HGNC:11064.
- L-alanine [extracellular space] + sodium(1+) [extracellular space] + L-threonine [cytoplasm] => L-alanine [cytoplasm] + sodium(1+) [cytoplasm] + L-threonine [extracellular space]. L-alanine/L-threonine Na-dependent exchange (Ala-L in), encoded by HGNC:10942 or HGNC:10943.
- L-alanine [cytoplasm] + L-methionine [extracellular space] + sodium(1+) [extracellular space] => L-alanine [extracellular space] + L-methionine [cytoplasm] + sodium(1+) [cytoplasm]. Y+LAT2 Utilized transport, encoded by HGNC:11064.
- L-alanine [extracellular space] + L-methionine [cytoplasm] + sodium(1+) [extracellular space] => L-alanine [cytoplasm] + L-methionine [extracellular space] + sodium(1+) [cytoplasm]. Y+LAT2 Utilized transport, encoded by HGNC:11064.
- L-alanine [cytoplasm] + sodium(1+) [extracellular space] + L-tryptophan [extracellular space] => L-alanine [extracellular space] + sodium(1+) [cytoplasm] + L-tryptophan [cytoplasm]. Y+LAT2 Utilized transport, encoded by HGNC:11064.
- L-alanine [extracellular space] + sodium(1+) [extracellular space] + L-tryptophan [cytoplasm] => L-alanine [cytoplasm] + sodium(1+) [cytoplasm] + L-tryptophan [extracellular space]. Y+LAT2 Utilized transport, encoded by HGNC:11064.
- L-alanine [cytoplasm] + sodium(1+) [extracellular space] + L-phenylalanine [extracellular space] => L-alanine [extracellular space] + sodium(1+) [cytoplasm] + L-phenylalanine [cytoplasm]. Y+LAT2 Utilized transport, encoded by HGNC:11064.
- L-alanine [extracellular space] + sodium(1+) [extracellular space] + L-phenylalanine [cytoplasm] => L-alanine [cytoplasm] + sodium(1+) [cytoplasm] + L-phenylalanine [extracellular space]. Y+LAT2 Utilized transport, encoded by HGNC:11064.
- L-alanine [cytoplasm] + sodium(1+) [extracellular space] + L-tyrosine [extracellular space] => L-alanine [extracellular space] + sodium(1+) [cytoplasm] + L-tyrosine [cytoplasm]. Y+LAT2 Utilized transport, encoded by HGNC:11064.
- L-alanine [extracellular space] + sodium(1+) [extracellular space] + L-tyrosine [cytoplasm] => L-alanine [cytoplasm] + sodium(1+) [cytoplasm] + L-tyrosine [extracellular space]. Y+LAT2 Utilized transport, encoded by HGNC:11064.
- L-alanine [cytoplasm] + L-leucine [extracellular space] + sodium(1+) [extracellular space] => L-alanine [extracellular space] + L-leucine [cytoplasm] + sodium(1+) [cytoplasm]. Y+LAT2 Utilized transport, encoded by HGNC:11064.
- L-alanine [extracellular space] + L-leucine [cytoplasm] + sodium(1+) [extracellular space] => L-alanine [cytoplasm] + L-leucine [extracellular space] + sodium(1+) [cytoplasm]. Y+LAT2 Utilized transport, encoded by HGNC:11064.
- L-alanine [cytoplasm] + sodium(1+) [extracellular space] + L-proline [extracellular space] => L-alanine [extracellular space] + sodium(1+) [cytoplasm] + L-proline [cytoplasm]. Y+LAT2 Utilized transport, encoded by HGNC:11064.
- L-alanine [extracellular space] + sodium(1+) [extracellular space] + L-proline [cytoplasm] => L-alanine [cytoplasm] + sodium(1+) [cytoplasm] + L-proline [extracellular space]. Y+LAT2 Utilized transport, encoded by HGNC:11064.
- L-alanine [cytoplasm] + sodium(1+) [extracellular space] + L-valine [extracellular space] => L-alanine [extracellular space] + sodium(1+) [cytoplasm] + L-valine [cytoplasm]. Y+LAT2 Utilized transport, encoded by HGNC:11064.
- L-alanine [extracellular space] + sodium(1+) [extracellular space] + L-valine [cytoplasm] => L-alanine [cytoplasm] + sodium(1+) [cytoplasm] + L-valine [extracellular space]. Y+LAT2 Utilized transport, encoded by HGNC:11064.
- L-alanine [cytoplasm] + L-homoserine [extracellular space] + sodium(1+) [extracellular space] => L-alanine [extracellular space] + L-homoserine [cytoplasm] + sodium(1+) [cytoplasm]. Y+LAT2 Utilized transport, encoded by HGNC:11064.
- L-alanine [extracellular space] + L-homoserine [cytoplasm] + sodium(1+) [extracellular space] => L-alanine [cytoplasm] + L-homoserine [extracellular space] + sodium(1+) [cytoplasm]. Y+LAT2 Utilized transport, encoded by HGNC:11064.
- L-alanine [cytoplasm] + L-isoleucine [extracellular space] + sodium(1+) [extracellular space] => L-alanine [extracellular space] + L-isoleucine [cytoplasm] + sodium(1+) [cytoplasm]. Y+LAT2 Utilized transport, encoded by HGNC:11064.
- L-alanine [extracellular space] + L-isoleucine [cytoplasm] + sodium(1+) [extracellular space] => L-alanine [cytoplasm] + L-isoleucine [extracellular space] + sodium(1+) [cytoplasm]. Y+LAT2 Utilized transport, encoded by HGNC:11064.
- glycine [cytoplasm] + L-isoleucine [extracellular space] + sodium(1+) [extracellular space] => glycine [extracellular space] + L-isoleucine [cytoplasm] + sodium(1+) [cytoplasm]. Y+LAT2 Utilized transport, encoded by HGNC:11064.
- glycine [extracellular space] + sodium(1+) [extracellular space] => glycine [cytoplasm] + sodium(1+) [cytoplasm]. glycine transport via sodium symport, encoded by HGNC:11047 or HGNC:13447 or HGNC:13448 or (HGNC:13557 and HGNC:27960) or HGNC:14679 or (HGNC:27960 and HGNC:29437).
- L-glutamine [extracellular space] + glycine [cytoplasm] + sodium(1+) [extracellular space] => L-glutamine [cytoplasm] + glycine [extracellular space] + sodium(1+) [cytoplasm]. Y+LAT2 Utilized transport, encoded by HGNC:11064.
- L-glutamine [cytoplasm] + glycine [extracellular space] + sodium(1+) [extracellular space] => L-glutamine [extracellular space] + glycine [cytoplasm] + sodium(1+) [cytoplasm]. Y+LAT2 Utilized transport, encoded by HGNC:11064.
- L-glutamine [extracellular space] + sodium(1+) [extracellular space] => L-glutamine [cytoplasm] + sodium(1+) [cytoplasm]. L-glutamine reversible transport via sodium symport, encoded by HGNC:11047 or HGNC:13447 or HGNC:13448 or (HGNC:13557 and HGNC:27960) or HGNC:14679 or (HGNC:27960 and HGNC:29437).
- L-glutamine [cytoplasm] + L-methionine [extracellular space] + sodium(1+) [extracellular space] => L-glutamine [extracellular space] + L-methionine [cytoplasm] + sodium(1+) [cytoplasm]. Y+LAT2 Utilized transport, encoded by HGNC:11064.
- L-glutamine [extracellular space] + L-methionine [cytoplasm] + sodium(1+) [extracellular space] => L-glutamine [cytoplasm] + L-methionine [extracellular space] + sodium(1+) [cytoplasm]. Y+LAT2 Utilized transport, encoded by HGNC:11064.
- L-glutamine [cytoplasm] + sodium(1+) [extracellular space] + L-tryptophan [extracellular space] => L-glutamine [extracellular space] + sodium(1+) [cytoplasm] + L-tryptophan [cytoplasm]. Y+LAT2 Utilized transport, encoded by HGNC:11064.
- L-glutamine [extracellular space] + sodium(1+) [extracellular space] + L-tryptophan [cytoplasm] => L-glutamine [cytoplasm] + sodium(1+) [cytoplasm] + L-tryptophan [extracellular space]. Y+LAT2 Utilized transport, encoded by HGNC:11064.
- L-glutamine [cytoplasm] + sodium(1+) [extracellular space] + L-phenylalanine [extracellular space] => L-glutamine [extracellular space] + sodium(1+) [cytoplasm] + L-phenylalanine [cytoplasm]. Y+LAT2 Utilized transport, encoded by HGNC:11064.
- L-glutamine [extracellular space] + sodium(1+) [extracellular space] + L-phenylalanine [cytoplasm] => L-glutamine [cytoplasm] + sodium(1+) [cytoplasm] + L-phenylalanine [extracellular space]. Y+LAT2 Utilized transport, encoded by HGNC:11064.
- L-glutamine [cytoplasm] + sodium(1+) [extracellular space] + L-tyrosine [extracellular space] => L-glutamine [extracellular space] + sodium(1+) [cytoplasm] + L-tyrosine [cytoplasm]. Y+LAT2 Utilized transport, encoded by HGNC:11064.
- L-glutamine [extracellular space] + sodium(1+) [extracellular space] + L-tyrosine [cytoplasm] => L-glutamine [cytoplasm] + sodium(1+) [cytoplasm] + L-tyrosine [extracellular space]. Y+LAT2 Utilized transport, encoded by HGNC:11064.
- L-glutamine [cytoplasm] + L-leucine [extracellular space] + sodium(1+) [extracellular space] => L-glutamine [extracellular space] + L-leucine [cytoplasm] + sodium(1+) [cytoplasm]. Y+LAT2 Utilized transport, encoded by HGNC:11064.
- L-glutamine [extracellular space] + L-leucine [cytoplasm] + sodium(1+) [extracellular space] => L-glutamine [cytoplasm] + L-leucine [extracellular space] + sodium(1+) [cytoplasm]. Y+LAT2 Utilized transport, encoded by HGNC:11064.
- L-glutamine [cytoplasm] + sodium(1+) [extracellular space] + L-proline [extracellular space] => L-glutamine [extracellular space] + sodium(1+) [cytoplasm] + L-proline [cytoplasm]. Y+LAT2 Utilized transport, encoded by HGNC:11064.
- L-glutamine [extracellular space] + sodium(1+) [extracellular space] + L-proline [cytoplasm] => L-glutamine [cytoplasm] + sodium(1+) [cytoplasm] + L-proline [extracellular space]. Y+LAT2 Utilized transport, encoded by HGNC:11064.
- L-glutamine [cytoplasm] + sodium(1+) [extracellular space] + L-valine [extracellular space] => L-glutamine [extracellular space] + sodium(1+) [cytoplasm] + L-valine [cytoplasm]. Y+LAT2 Utilized transport, encoded by HGNC:11064.
- L-glutamine [extracellular space] + sodium(1+) [extracellular space] + L-valine [cytoplasm] => L-glutamine [cytoplasm] + sodium(1+) [cytoplasm] + L-valine [extracellular space]. Y+LAT2 Utilized transport, encoded by HGNC:11064.
- L-glutamine [cytoplasm] + L-homoserine [extracellular space] + sodium(1+) [extracellular space] => L-glutamine [extracellular space] + L-homoserine [cytoplasm] + sodium(1+) [cytoplasm]. Y+LAT2 Utilized transport, encoded by HGNC:11064.
- L-glutamine [extracellular space] + L-homoserine [cytoplasm] + sodium(1+) [extracellular space] => L-glutamine [cytoplasm] + L-homoserine [extracellular space] + sodium(1+) [cytoplasm]. Y+LAT2 Utilized transport, encoded by HGNC:11064.
- L-glutamine [cytoplasm] + L-isoleucine [extracellular space] + sodium(1+) [extracellular space] => L-glutamine [extracellular space] + L-isoleucine [cytoplasm] + sodium(1+) [cytoplasm]. Y+LAT2 Utilized transport, encoded by HGNC:11064.
- L-glutamine [extracellular space] + L-isoleucine [cytoplasm] + sodium(1+) [extracellular space] => L-glutamine [cytoplasm] + L-isoleucine [extracellular space] + sodium(1+) [cytoplasm]. Y+LAT2 Utilized transport, encoded by HGNC:11064.
- L-isoleucine [extracellular space] + sodium(1+) [extracellular space] + L-serine [cytoplasm] => L-isoleucine [cytoplasm] + sodium(1+) [cytoplasm] + L-serine [extracellular space]. Y+LAT2 Utilized transport, encoded by HGNC:11064.
- glycine [extracellular space] + L-isoleucine [cytoplasm] + sodium(1+) [extracellular space] => glycine [cytoplasm] + L-isoleucine [extracellular space] + sodium(1+) [cytoplasm]. Y+LAT2 Utilized transport, encoded by HGNC:11064.
- glycine [cytoplasm] + sodium(1+) [extracellular space] + L-serine [extracellular space] => glycine [extracellular space] + sodium(1+) [cytoplasm] + L-serine [cytoplasm]. Y+LAT2 Utilized transport, encoded by HGNC:11064.
- glycine [extracellular space] + sodium(1+) [extracellular space] + L-serine [cytoplasm] => glycine [cytoplasm] + sodium(1+) [cytoplasm] + L-serine [extracellular space]. Y+LAT2 Utilized transport, encoded by HGNC:11064.
- glycine [cytoplasm] + L-methionine [extracellular space] + sodium(1+) [extracellular space] => glycine [extracellular space] + L-methionine [cytoplasm] + sodium(1+) [cytoplasm]. Y+LAT2 Utilized transport, encoded by HGNC:11064.
- glycine [extracellular space] + L-methionine [cytoplasm] + sodium(1+) [extracellular space] => glycine [cytoplasm] + L-methionine [extracellular space] + sodium(1+) [cytoplasm]. Y+LAT2 Utilized transport, encoded by HGNC:11064.
- glycine [cytoplasm] + sodium(1+) [extracellular space] + L-tryptophan [extracellular space] => glycine [extracellular space] + sodium(1+) [cytoplasm] + L-tryptophan [cytoplasm]. Y+LAT2 Utilized transport, encoded by HGNC:11064.
- glycine [extracellular space] + sodium(1+) [extracellular space] + L-tryptophan [cytoplasm] => glycine [cytoplasm] + sodium(1+) [cytoplasm] + L-tryptophan [extracellular space]. Y+LAT2 Utilized transport, encoded by HGNC:11064.
- glycine [cytoplasm] + sodium(1+) [extracellular space] + L-phenylalanine [extracellular space] => glycine [extracellular space] + sodium(1+) [cytoplasm] + L-phenylalanine [cytoplasm]. Y+LAT2 Utilized transport, encoded by HGNC:11064.
- glycine [extracellular space] + sodium(1+) [extracellular space] + L-phenylalanine [cytoplasm] => glycine [cytoplasm] + sodium(1+) [cytoplasm] + L-phenylalanine [extracellular space]. Y+LAT2 Utilized transport, encoded by HGNC:11064.
- glycine [cytoplasm] + sodium(1+) [extracellular space] + L-tyrosine [extracellular space] => glycine [extracellular space] + sodium(1+) [cytoplasm] + L-tyrosine [cytoplasm]. Y+LAT2 Utilized transport, encoded by HGNC:11064.
- glycine [extracellular space] + sodium(1+) [extracellular space] + L-tyrosine [cytoplasm] => glycine [cytoplasm] + sodium(1+) [cytoplasm] + L-tyrosine [extracellular space]. Y+LAT2 Utilized transport, encoded by HGNC:11064.
- L-cysteine [extracellular space] + glycine [cytoplasm] + sodium(1+) [extracellular space] => L-cysteine [cytoplasm] + glycine [extracellular space] + sodium(1+) [cytoplasm]. Y+LAT2 Utilized transport, encoded by HGNC:11064.
- L-cysteine [cytoplasm] + sodium(1+) [extracellular space] + L-serine [extracellular space] => L-cysteine [extracellular space] + sodium(1+) [cytoplasm] + L-serine [cytoplasm]. L-serine/L-cysteine Na-dependent exchange (Ser-L in), encoded by HGNC:10942 or HGNC:10943.
- L-cysteine [extracellular space] + sodium(1+) [extracellular space] + L-serine [cytoplasm] => L-cysteine [cytoplasm] + sodium(1+) [cytoplasm] + L-serine [extracellular space]. L-serine/L-cysteine Na-dependent exchange (Cys-L in), encoded by HGNC:10942 or HGNC:10943.
- L-cysteine [cytoplasm] + sodium(1+) [extracellular space] + L-threonine [extracellular space] => L-cysteine [extracellular space] + sodium(1+) [cytoplasm] + L-threonine [cytoplasm]. L-cysteine/L-threonine Na-dependent exchange (Thr-L in), encoded by HGNC:10942 or HGNC:10943.
- L-cysteine [extracellular space] + sodium(1+) [extracellular space] + L-threonine [cytoplasm] => L-cysteine [cytoplasm] + sodium(1+) [cytoplasm] + L-threonine [extracellular space]. L-cysteine/L-threonine Na-dependent exchange (Cys-L in), encoded by HGNC:10942 or HGNC:10943.
- L-cysteine [cytoplasm] + glycine [extracellular space] + sodium(1+) [extracellular space] => L-cysteine [extracellular space] + glycine [cytoplasm] + sodium(1+) [cytoplasm]. Y+LAT2 Utilized transport, encoded by HGNC:11064.
- L-cysteine [extracellular space] + L-methionine [cytoplasm] + sodium(1+) [extracellular space] => L-cysteine [cytoplasm] + L-methionine [extracellular space] + sodium(1+) [cytoplasm]. Y+LAT2 Utilized transport, encoded by HGNC:11064.
- L-cysteine [cytoplasm] + L-methionine [extracellular space] + sodium(1+) [extracellular space] => L-cysteine [extracellular space] + L-methionine [cytoplasm] + sodium(1+) [cytoplasm]. Y+LAT2 Utilized transport, encoded by HGNC:11064.
- L-cysteine [extracellular space] + sodium(1+) [extracellular space] + L-tryptophan [cytoplasm] => L-cysteine [cytoplasm] + sodium(1+) [cytoplasm] + L-tryptophan [extracellular space]. Y+LAT2 Utilized transport, encoded by HGNC:11064.
- L-cysteine [cytoplasm] + sodium(1+) [extracellular space] + L-tryptophan [extracellular space] => L-cysteine [extracellular space] + sodium(1+) [cytoplasm] + L-tryptophan [cytoplasm]. Y+LAT2 Utilized transport, encoded by HGNC:11064.
- L-cysteine [extracellular space] + sodium(1+) [extracellular space] + L-phenylalanine [cytoplasm] => L-cysteine [cytoplasm] + sodium(1+) [cytoplasm] + L-phenylalanine [extracellular space]. Y+LAT2 Utilized transport, encoded by HGNC:11064.
- L-cysteine [cytoplasm] + sodium(1+) [extracellular space] + L-phenylalanine [extracellular space] => L-cysteine [extracellular space] + sodium(1+) [cytoplasm] + L-phenylalanine [cytoplasm]. Y+LAT2 Utilized transport, encoded by HGNC:11064.
- L-cysteine [extracellular space] + sodium(1+) [extracellular space] + L-tyrosine [cytoplasm] => L-cysteine [cytoplasm] + sodium(1+) [cytoplasm] + L-tyrosine [extracellular space]. Y+LAT2 Utilized transport, encoded by HGNC:11064.
- L-cysteine [cytoplasm] + sodium(1+) [extracellular space] + L-tyrosine [extracellular space] => L-cysteine [extracellular space] + sodium(1+) [cytoplasm] + L-tyrosine [cytoplasm]. Y+LAT2 Utilized transport, encoded by HGNC:11064.
- L-cysteine [extracellular space] + L-leucine [cytoplasm] + sodium(1+) [extracellular space] => L-cysteine [cytoplasm] + L-leucine [extracellular space] + sodium(1+) [cytoplasm]. Y+LAT2 Utilized transport, encoded by HGNC:11064.
- L-cysteine [cytoplasm] + L-leucine [extracellular space] + sodium(1+) [extracellular space] => L-cysteine [extracellular space] + L-leucine [cytoplasm] + sodium(1+) [cytoplasm]. Y+LAT2 Utilized transport, encoded by HGNC:11064.
- L-cysteine [extracellular space] + sodium(1+) [extracellular space] + L-proline [cytoplasm] => L-cysteine [cytoplasm] + sodium(1+) [cytoplasm] + L-proline [extracellular space]. Y+LAT2 Utilized transport, encoded by HGNC:11064.
- L-cysteine [cytoplasm] + sodium(1+) [extracellular space] + L-proline [extracellular space] => L-cysteine [extracellular space] + sodium(1+) [cytoplasm] + L-proline [cytoplasm]. Y+LAT2 Utilized transport, encoded by HGNC:11064.
- L-cysteine [extracellular space] + sodium(1+) [extracellular space] + L-valine [cytoplasm] => L-cysteine [cytoplasm] + sodium(1+) [cytoplasm] + L-valine [extracellular space]. Y+LAT2 Utilized transport, encoded by HGNC:11064.
- L-cysteine [cytoplasm] + sodium(1+) [extracellular space] + L-valine [extracellular space] => L-cysteine [extracellular space] + sodium(1+) [cytoplasm] + L-valine [cytoplasm]. Y+LAT2 Utilized transport, encoded by HGNC:11064.
- L-cysteine [extracellular space] + L-homoserine [cytoplasm] + sodium(1+) [extracellular space] => L-cysteine [cytoplasm] + L-homoserine [extracellular space] + sodium(1+) [cytoplasm]. Y+LAT2 Utilized transport, encoded by HGNC:11064.
- L-cysteine [cytoplasm] + L-homoserine [extracellular space] + sodium(1+) [extracellular space] => L-cysteine [extracellular space] + L-homoserine [cytoplasm] + sodium(1+) [cytoplasm]. Y+LAT2 Utilized transport, encoded by HGNC:11064.
- L-cysteine [extracellular space] + L-isoleucine [cytoplasm] + sodium(1+) [extracellular space] => L-cysteine [cytoplasm] + L-isoleucine [extracellular space] + sodium(1+) [cytoplasm]. Y+LAT2 Utilized transport, encoded by HGNC:11064.
- L-cysteine [cytoplasm] + L-isoleucine [extracellular space] + sodium(1+) [extracellular space] => L-cysteine [extracellular space] + L-isoleucine [cytoplasm] + sodium(1+) [cytoplasm]. Y+LAT2 Utilized transport, encoded by HGNC:11064.
- L-cysteine [extracellular space] + L-lysinium(1+) [cytoplasm] + sodium(1+) [extracellular space] => L-cysteine [cytoplasm] + L-lysinium(1+) [extracellular space] + sodium(1+) [cytoplasm]. Y+LAT2 Utilized transport, encoded by HGNC:11064.
- L-lysinium(1+) [extracellular space] + sodium(1+) [extracellular space] => L-lysinium(1+) [cytoplasm] + sodium(1+) [cytoplasm]. L-lysine transport in via sodium symport, encoded by HGNC:10969 or HGNC:11047.
- L-lysinium(1+) [extracellular space] + ornithine [cytoplasm] <=> L-lysinium(1+) [cytoplasm] + ornithine [extracellular space]. Y+LAT2 Utilized transport, encoded by HGNC:11064.
- L-histidine [cytoplasm] + L-lysinium(1+) [extracellular space] <=> L-histidine [extracellular space] + L-lysinium(1+) [cytoplasm]. Y+LAT2 Utilized transport, encoded by HGNC:11064.
- L-histidine [extracellular space] + sodium(1+) [extracellular space] => L-histidine [cytoplasm] + sodium(1+) [cytoplasm]. L-histidine transport in via sodium symport, encoded by HGNC:11047 or HGNC:13448.
- L-argininium(1+) [extracellular space] + L-histidine [cytoplasm] <=> L-argininium(1+) [cytoplasm] + L-histidine [extracellular space]. Y+LAT2 Utilized transport, encoded by HGNC:11064.
- L-argininium(1+) [extracellular space] + ornithine [cytoplasm] <=> L-argininium(1+) [cytoplasm] + ornithine [extracellular space]. Y+LAT2 Utilized transport, encoded by HGNC:11064.
- L-argininium(1+) [extracellular space] + L-citrulline [cytoplasm] <=> L-argininium(1+) [cytoplasm] + L-citrulline [extracellular space]. Y+LAT2 Utilized transport, encoded by HGNC:11064.
- L-argininium(1+) [cytoplasm] + glycine [extracellular space] + sodium(1+) [extracellular space] => L-argininium(1+) [extracellular space] + glycine [cytoplasm] + sodium(1+) [cytoplasm]. Y+LAT2 Utilized transport, encoded by HGNC:11064.
- glycine [cytoplasm] + L-leucine [extracellular space] + sodium(1+) [extracellular space] => glycine [extracellular space] + L-leucine [cytoplasm] + sodium(1+) [cytoplasm]. Y+LAT2 Utilized transport, encoded by HGNC:11064.
- glycine [extracellular space] + L-leucine [cytoplasm] + sodium(1+) [extracellular space] => glycine [cytoplasm] + L-leucine [extracellular space] + sodium(1+) [cytoplasm]. Y+LAT2 Utilized transport, encoded by HGNC:11064.
- glycine [cytoplasm] + sodium(1+) [extracellular space] + L-proline [extracellular space] => glycine [extracellular space] + sodium(1+) [cytoplasm] + L-proline [cytoplasm]. Y+LAT2 Utilized transport, encoded by HGNC:11064.
- glycine [extracellular space] + sodium(1+) [extracellular space] + L-proline [cytoplasm] => glycine [cytoplasm] + sodium(1+) [cytoplasm] + L-proline [extracellular space]. Y+LAT2 Utilized transport, encoded by HGNC:11064.
- L-asparagine [extracellular space] + glycine [cytoplasm] + sodium(1+) [extracellular space] => L-asparagine [cytoplasm] + glycine [extracellular space] + sodium(1+) [cytoplasm]. Y+LAT2 Utilized transport, encoded by HGNC:11064.
- L-asparagine [cytoplasm] + glycine [extracellular space] + sodium(1+) [extracellular space] => L-asparagine [extracellular space] + glycine [cytoplasm] + sodium(1+) [cytoplasm]. Y+LAT2 Utilized transport, encoded by HGNC:11064.
- L-asparagine [extracellular space] + sodium(1+) [extracellular space] => L-asparagine [cytoplasm] + sodium(1+) [cytoplasm]. L-asparagine transport in via sodium symport, encoded by HGNC:11047 or HGNC:13447 or HGNC:13448 or (HGNC:13557 and HGNC:27960) or HGNC:14679 or (HGNC:27960 and HGNC:29437).
- L-asparagine [cytoplasm] + L-methionine [extracellular space] + sodium(1+) [extracellular space] => L-asparagine [extracellular space] + L-methionine [cytoplasm] + sodium(1+) [cytoplasm]. Y+LAT2 Utilized transport, encoded by HGNC:11064.
- L-asparagine [extracellular space] + L-methionine [cytoplasm] + sodium(1+) [extracellular space] => L-asparagine [cytoplasm] + L-methionine [extracellular space] + sodium(1+) [cytoplasm]. Y+LAT2 Utilized transport, encoded by HGNC:11064.
- L-asparagine [cytoplasm] + sodium(1+) [extracellular space] + L-tryptophan [extracellular space] => L-asparagine [extracellular space] + sodium(1+) [cytoplasm] + L-tryptophan [cytoplasm]. Y+LAT2 Utilized transport, encoded by HGNC:11064.
- L-asparagine [extracellular space] + sodium(1+) [extracellular space] + L-tryptophan [cytoplasm] => L-asparagine [cytoplasm] + sodium(1+) [cytoplasm] + L-tryptophan [extracellular space]. Y+LAT2 Utilized transport, encoded by HGNC:11064.
- L-asparagine [cytoplasm] + sodium(1+) [extracellular space] + L-phenylalanine [extracellular space] => L-asparagine [extracellular space] + sodium(1+) [cytoplasm] + L-phenylalanine [cytoplasm]. Y+LAT2 Utilized transport, encoded by HGNC:11064.
- L-asparagine [extracellular space] + sodium(1+) [extracellular space] + L-phenylalanine [cytoplasm] => L-asparagine [cytoplasm] + sodium(1+) [cytoplasm] + L-phenylalanine [extracellular space]. Y+LAT2 Utilized transport, encoded by HGNC:11064.
- L-asparagine [cytoplasm] + sodium(1+) [extracellular space] + L-tyrosine [extracellular space] => L-asparagine [extracellular space] + sodium(1+) [cytoplasm] + L-tyrosine [cytoplasm]. Y+LAT2 Utilized transport, encoded by HGNC:11064.
- L-asparagine [extracellular space] + sodium(1+) [extracellular space] + L-tyrosine [cytoplasm] => L-asparagine [cytoplasm] + sodium(1+) [cytoplasm] + L-tyrosine [extracellular space]. Y+LAT2 Utilized transport, encoded by HGNC:11064.
- L-asparagine [cytoplasm] + L-leucine [extracellular space] + sodium(1+) [extracellular space] => L-asparagine [extracellular space] + L-leucine [cytoplasm] + sodium(1+) [cytoplasm]. Y+LAT2 Utilized transport, encoded by HGNC:11064.
- L-asparagine [extracellular space] + L-leucine [cytoplasm] + sodium(1+) [extracellular space] => L-asparagine [cytoplasm] + L-leucine [extracellular space] + sodium(1+) [cytoplasm]. Y+LAT2 Utilized transport, encoded by HGNC:11064.
- L-asparagine [cytoplasm] + sodium(1+) [extracellular space] + L-proline [extracellular space] => L-asparagine [extracellular space] + sodium(1+) [cytoplasm] + L-proline [cytoplasm]. Y+LAT2 Utilized transport, encoded by HGNC:11064.
- L-asparagine [extracellular space] + sodium(1+) [extracellular space] + L-proline [cytoplasm] => L-asparagine [cytoplasm] + sodium(1+) [cytoplasm] + L-proline [extracellular space]. Y+LAT2 Utilized transport, encoded by HGNC:11064.
- L-asparagine [cytoplasm] + sodium(1+) [extracellular space] + L-valine [extracellular space] => L-asparagine [extracellular space] + sodium(1+) [cytoplasm] + L-valine [cytoplasm]. Y+LAT2 Utilized transport, encoded by HGNC:11064.
- L-asparagine [extracellular space] + sodium(1+) [extracellular space] + L-valine [cytoplasm] => L-asparagine [cytoplasm] + sodium(1+) [cytoplasm] + L-valine [extracellular space]. Y+LAT2 Utilized transport, encoded by HGNC:11064.
- L-asparagine [cytoplasm] + L-homoserine [extracellular space] + sodium(1+) [extracellular space] => L-asparagine [extracellular space] + L-homoserine [cytoplasm] + sodium(1+) [cytoplasm]. Y+LAT2 Utilized transport, encoded by HGNC:11064.
- L-asparagine [extracellular space] + L-homoserine [cytoplasm] + sodium(1+) [extracellular space] => L-asparagine [cytoplasm] + L-homoserine [extracellular space] + sodium(1+) [cytoplasm]. Y+LAT2 Utilized transport, encoded by HGNC:11064.
- L-asparagine [cytoplasm] + L-isoleucine [extracellular space] + sodium(1+) [extracellular space] => L-asparagine [extracellular space] + L-isoleucine [cytoplasm] + sodium(1+) [cytoplasm]. Y+LAT2 Utilized transport, encoded by HGNC:11064.
- L-asparagine [extracellular space] + L-isoleucine [cytoplasm] + sodium(1+) [extracellular space] => L-asparagine [cytoplasm] + L-isoleucine [extracellular space] + sodium(1+) [cytoplasm]. Y+LAT2 Utilized transport, encoded by HGNC:11064.
- L-isoleucine [extracellular space] + L-methionine [cytoplasm] + sodium(1+) [extracellular space] => L-isoleucine [cytoplasm] + L-methionine [extracellular space] + sodium(1+) [cytoplasm]. Y+LAT2 Utilized transport, encoded by HGNC:11064.
- L-isoleucine [cytoplasm] + sodium(1+) [extracellular space] + L-serine [extracellular space] => L-isoleucine [extracellular space] + sodium(1+) [cytoplasm] + L-serine [cytoplasm]. Y+LAT2 Utilized transport, encoded by HGNC:11064.
- L-isoleucine [extracellular space] + sodium(1+) [extracellular space] + L-tryptophan [cytoplasm] => L-isoleucine [cytoplasm] + sodium(1+) [cytoplasm] + L-tryptophan [extracellular space]. Y+LAT2 Utilized transport, encoded by HGNC:11064.
- L-isoleucine [cytoplasm] + L-methionine [extracellular space] + sodium(1+) [extracellular space] => L-isoleucine [extracellular space] + L-methionine [cytoplasm] + sodium(1+) [cytoplasm]. Y+LAT2 Utilized transport, encoded by HGNC:11064.
- L-isoleucine [extracellular space] + sodium(1+) [extracellular space] + L-phenylalanine [cytoplasm] => L-isoleucine [cytoplasm] + sodium(1+) [cytoplasm] + L-phenylalanine [extracellular space]. Y+LAT2 Utilized transport, encoded by HGNC:11064.
- L-isoleucine [cytoplasm] + sodium(1+) [extracellular space] + L-tryptophan [extracellular space] => L-isoleucine [extracellular space] + sodium(1+) [cytoplasm] + L-tryptophan [cytoplasm]. Y+LAT2 Utilized transport, encoded by HGNC:11064.
- L-isoleucine [extracellular space] + sodium(1+) [extracellular space] + L-tyrosine [cytoplasm] => L-isoleucine [cytoplasm] + sodium(1+) [cytoplasm] + L-tyrosine [extracellular space]. Y+LAT2 Utilized transport, encoded by HGNC:11064.
- L-isoleucine [cytoplasm] + sodium(1+) [extracellular space] + L-phenylalanine [extracellular space] => L-isoleucine [extracellular space] + sodium(1+) [cytoplasm] + L-phenylalanine [cytoplasm]. Y+LAT2 Utilized transport, encoded by HGNC:11064.
- L-isoleucine [extracellular space] + L-leucine [cytoplasm] + sodium(1+) [extracellular space] => L-isoleucine [cytoplasm] + L-leucine [extracellular space] + sodium(1+) [cytoplasm]. Y+LAT2 Utilized transport, encoded by HGNC:11064.
- L-isoleucine [cytoplasm] + sodium(1+) [extracellular space] + L-tyrosine [extracellular space] => L-isoleucine [extracellular space] + sodium(1+) [cytoplasm] + L-tyrosine [cytoplasm]. Y+LAT2 Utilized transport, encoded by HGNC:11064.
- L-isoleucine [extracellular space] + sodium(1+) [extracellular space] + L-proline [cytoplasm] => L-isoleucine [cytoplasm] + sodium(1+) [cytoplasm] + L-proline [extracellular space]. Y+LAT2 Utilized transport, encoded by HGNC:11064.
- L-isoleucine [cytoplasm] + L-leucine [extracellular space] + sodium(1+) [extracellular space] => L-isoleucine [extracellular space] + L-leucine [cytoplasm] + sodium(1+) [cytoplasm]. Y+LAT2 Utilized transport, encoded by HGNC:11064.
- L-isoleucine [extracellular space] + sodium(1+) [extracellular space] + L-valine [cytoplasm] => L-isoleucine [cytoplasm] + sodium(1+) [cytoplasm] + L-valine [extracellular space]. Y+LAT2 Utilized transport, encoded by HGNC:11064.
- L-isoleucine [cytoplasm] + sodium(1+) [extracellular space] + L-proline [extracellular space] => L-isoleucine [extracellular space] + sodium(1+) [cytoplasm] + L-proline [cytoplasm]. Y+LAT2 Utilized transport, encoded by HGNC:11064.
- L-isoleucine [extracellular space] + sodium(1+) [extracellular space] + L-threonine [cytoplasm] => L-isoleucine [cytoplasm] + sodium(1+) [cytoplasm] + L-threonine [extracellular space]. Y+LAT2 Utilized transport, encoded by HGNC:11064.
- L-isoleucine [cytoplasm] + sodium(1+) [extracellular space] + L-valine [extracellular space] => L-isoleucine [extracellular space] + sodium(1+) [cytoplasm] + L-valine [cytoplasm]. Y+LAT2 Utilized transport, encoded by HGNC:11064.
- L-homoserine [cytoplasm] + L-isoleucine [extracellular space] + sodium(1+) [extracellular space] => L-homoserine [extracellular space] + L-isoleucine [cytoplasm] + sodium(1+) [cytoplasm]. Y+LAT2 Utilized transport, encoded by HGNC:11064.
- L-homoserine [extracellular space] + sodium(1+) [extracellular space] => L-homoserine [cytoplasm] + sodium(1+) [cytoplasm]. L-homoserine via sodium symport, encoded by HGNC:11057 or HGNC:11060 or HGNC:11061.